Reactions with no subsystem in Ramlibacter tataouinensis TTB310
Subsystem of EMBL GEMs Ramlibacter tataouinensis TTB310, a genome-scale metabolic model of Ramlibacter tataouinensis TTB310. It holds 14 reactions and 13 genes.

- NAD+ + 1-Propanol <-> H+ + NADH + Propanal in the cytosol. Alcohol dehydrogenase (propanol) (EC 1.1.1.202), encoded by WP_013903101.1.
- Arsenate + Reduced thioredoxin -> Arsenite + H2O + Oxidized thioredoxin in the cytosol. Arsenate reductase (thioredoxin) (EC 1.20.4.4), encoded by WP_013901688.1.
- O-Acetyl-L-serine + Thiosulfate -> Acetate + S-Sulfo-L-cysteine in the cytosol. CYSS2 (EC 2.5.1.47), encoded by WP_041675670.1.
- (S)-3-Hydroxydodecanoyl-CoA <-> H2O + Trans Dodec 2 enoyl CoA in the cytosol. 3 hydroxyacyl CoA dehydratase  3 hydroxydodecanoyl CoA, encoded by WP_013899909.1 or WP_013902988.1.
- Reduced FMN + NADP+ -> FMN + H+ + NADPH in the cytosol. NAD(P)H-flavin oxidoreductase (EC 1.5.1.39), encoded by WP_013901570.1.
- Glutaredoxin (oxidized) + 2 Reduced glutathione -> Glutaredoxin (reduced) + Oxidized glutathione in the cytosol. Glutaredoxin reductase (EC 1.8.4.2), encoded by WP_013902237.1 or WP_013902416.1.
- Oxidized glutathione + 2 H2O <-> 2 Reduced glutathione + Hydrogen peroxide in the extracellular space. Glutathione peroxidase, encoded by WP_013899455.1.
- Acetoacetyl-CoA + H+ + NADH <-> NAD+ + S 3 Hydroxybutyryl CoA in the cytosol. 3 hydroxyacyl CoA dehydrogenase  acetoacetyl CoA, encoded by WP_041676105.1.
- S 3 Hydroxybutyryl CoA <-> Crotonoyl-CoA + H2O in the cytosol. 3 hydroxyacyl CoA dehydratase  3 hydroxybutanoyl CoA, encoded by WP_013899909.1 or WP_013902988.1.
- 3-Oxohexanoyl-CoA + CoA -> Acetyl-CoA + Butanoyl-CoA in the cytosol. 3-ketoacyl-CoA thiolase (EC 2.3.1.9), encoded by WP_013899878.1.
- Acetoacetyl-CoA + Acetyl-CoA + H2O -> CoA + H+ + Hydroxymethylglutaryl CoA in the cytosol. Hydroxymethylglutaryl CoA synthase (ir) (EC 2.3.3.10), no gene assigned.
- H2O + 2-Oxopent-4-enoate -> 4-Hydroxy-2-oxopentanoate in the cytosol. OP4ENH3 (EC 4.2.1.80), encoded by WP_013901034.1.
- 3-Phospho-D-glycerate <-> D-Glycerate 2-phosphate in the cytosol. Phosphoglycerate mutase (EC 5.4.2.12), encoded by WP_013900032.1.
- 0.000215957 10-Formyltetrahydrofolate + 0.497466 L-Alanine + 0.000215957 S-Adenosyl-L-methionine + 0.286451 L-Arginine + 0.233442 L-Asparagine + 0.233442 L-Aspartate + 52.4155 ATP + 0.00504062 Calcium + 0.00504062 Chloride + 0.000557809 CoA + 9.68419e-05 Co2+ + 0.129292 CTP + 0.000686609 Cu2+ + 0.0886878 L-Cysteine + 0.0253397 DATP + 0.0261638 DCTP + 0.0261638 DGTP + 0.0253397 DTTP + 0.000215957 FAD + 0.00650293 Fe2+ + 0.00756142 Fe3+ + 0.254849 L-Glutamine + 0.254849 L-Glutamate + 0.59329 Glycine + 0.208303 GTP + 47.0666 H2O + 0.0917461 L-Histidine + 0.281354 L-Isoleucine + 0.189029 Potassium + 0.436303 L-Leucine + 0.332324 L-Lysine + 0.148832 L-Methionine + 0.00840103 Magnesium + 0.000215957 5,10-Methylenetetrahydrofolate + 0.000669178 Mn2+ + 9.68419e-05 Menaquinol 8 + 0.00177318 NAD+ + 0.000432883 NADP+ + 0.179414 L-Phenylalanine + 0.214074 L-Proline + 0.000215957 Pyridoxal 5'-phosphate + 0.000215957 Riboflavin + 0.208977 L-Serine + 0.004201 Sulfate + 0.000215957 5,6,7,8-Tetrahydrofolate + 0.000215957 Thiamine diphosphate + 0.245675 L-Threonine + 0.0550478 L-Tryptophan + 0.133541 L-Tyrosine + 0.0968419 Undecaprenyl-diphospho-N-acetylmuramoyl-(N-acetylglucosamine)-L-ala-D-glu-meso-2,6-diaminopimeloyl-D-ala-D-ala + 0.139553 UTP + 0.409798 L-Valine + 0.000330231 Zinc -> 52.2462 ADP + 52.2462 H+ + 52.242 Phosphate + 0.749462 Diphosphate in the cytosol. Biomass reaction, no gene assigned.